Metabolic pathways - Nocardia nova (part 8 of 10)
KEGG pathway nno01100
Organism: Nocardia nova (Prokaryotes > Bacteria > Actinomycetota > Nocardia)
Projected from a reference pathway through KEGG orthologs, so not all of it need apply to this organism.

## Further reactions
Sinapyl alcohol <=> Syringyl lignin (R03919, EC 1.11.1.21). Catalysed by catalase-peroxidase: katG1, katG2.
Itaconate <=> Itaconyl-CoA. ATP + Itaconate + CoA <=> ADP + Orthophosphate + Itaconyl-CoA (R02404, EC 6.2.1.5). Catalysed by succinyl-CoA synthetase alpha subunit: sucD; succinyl-CoA synthetase beta subunit: sucC.
Itaconate <=> Itaconyl-CoA. Succinyl-CoA + Itaconate <=> Succinate + Itaconyl-CoA (R02407, EC 2.8.3.-). Catalysed by itaconate CoA-transferase: NONO_c28330, NONO_c43090.
D-Fructose 6-phosphate <=> D-Fructose 1,6-bisphosphate. Diphosphate + D-Fructose 6-phosphate <=> Orthophosphate + D-Fructose 1,6-bisphosphate (R00764, EC 2.7.1.90). Catalysed by ATP-dependent phosphofructokinase / diphosphate-dependent phosphofructokinase: pfkA.
GTP <=> GMP. GTP + H2O <=> GMP + Diphosphate (R00426, EC 3.6.1.9). Catalysed by nucleoside triphosphate diphosphatase: mazG.
GTP <=> Guanosine 3'-diphosphate 5'-triphosphate. ATP + GTP <=> AMP + Guanosine 3'-diphosphate 5'-triphosphate (R00429, EC 2.7.6.5). Catalysed by GTP diphosphokinase / guanosine-3',5'-bis(diphosphate) 3'-diphosphatase: relA (NONO_c45880).
Guanosine 3'-diphosphate 5'-triphosphate <=> Guanosine 3',5'-bis(diphosphate). Guanosine 3'-diphosphate 5'-triphosphate + H2O <=> Guanosine 3',5'-bis(diphosphate) + Orthophosphate (R03409, EC 3.6.1.11, 3.6.1.40). Catalysed by exopolyphosphatase / guanosine-5'-triphosphate,3'-diphosphate pyrophosphatase: NONO_c66120, NONO_c70420.
Guanosine 3',5'-bis(diphosphate) <=> GDP. Guanosine 3',5'-bis(diphosphate) + H2O <=> GDP + Diphosphate (R00336, EC 3.1.7.2). Catalysed by GTP diphosphokinase / guanosine-3',5'-bis(diphosphate) 3'-diphosphatase: relA.
GDP <=> GTP. GTP + Pyruvate <=> GDP + Phosphoenolpyruvate (R00430, EC 2.7.1.40). Catalysed by pyruvate kinase: pyk.
GTP <=> 3',5'-Cyclic GMP. GTP <=> 3',5'-Cyclic GMP + Diphosphate (R00434, EC 4.6.1.1). Catalysed by adenylate cyclase: NONO_c00280, cya (NONO_c26320), NONO_c65550, NONO_c74580; adenylate cyclase, class 2: NONO_c14550, NONO_c18480.
Guanosine <=> Guanine. Guanosine + H2O <=> Guanine + D-Ribose (R01677, EC 3.2.2.1). Catalysed by purine nucleosidase: NONO_c40980.
Guanine <=> GMP. GMP + Diphosphate <=> Guanine + 5-Phospho-alpha-D-ribose 1-diphosphate (R01229, EC 2.4.2.8). Catalysed by hypoxanthine phosphoribosyltransferase: hpt (NONO_c04180).
Xanthosine <=> Xanthine. Xanthosine + H2O <=> Xanthine + D-Ribose (R02143, EC 3.2.2.1). Catalysed by purine nucleosidase: NONO_c40980.
Xanthine <=> Xanthosine 5'-phosphate. Xanthosine 5'-phosphate + Diphosphate <=> Xanthine + 5-Phospho-alpha-D-ribose 1-diphosphate (R02142, EC 2.4.2.8). Catalysed by hypoxanthine phosphoribosyltransferase: hpt.
Xanthosine 5'-phosphate <=> Xanthosine. Xanthosine 5'-phosphate + H2O <=> Xanthosine + Orthophosphate (R02719, EC 3.1.3.5). Catalysed by 5'-nucleotidase: NONO_c21370; 5'-nucleotidase: NONO_c72260.
Xanthosine <=> Xanthine. Xanthosine + Orthophosphate <=> Xanthine + alpha-D-Ribose 1-phosphate (R02297, EC 2.4.2.1). Catalysed by purine-nucleoside phosphorylase: punA.
dGTP <=> dGMP. dGTP + H2O <=> dGMP + Diphosphate (R01855, EC 3.6.1.-). Catalysed by XTP/dITP diphosphohydrolase: NONO_c12950.
dGTP <=> Deoxyguanosine. dGTP + H2O <=> Deoxyguanosine + Triphosphate (R01856, EC 3.1.5.1). Catalysed by dGTPase: NONO_c57880.
Deoxyguanosine <=> dGMP. dGMP + H2O <=> Deoxyguanosine + Orthophosphate (R01968, EC 3.1.3.5). Catalysed by 5'-nucleotidase: NONO_c21370; 5'-nucleotidase: NONO_c72260.
Deoxyguanosine <=> Guanine. Deoxyguanosine + Orthophosphate <=> Guanine + 2-Deoxy-D-ribose 1-phosphate (R01969, EC 2.4.2.1). Catalysed by purine-nucleoside phosphorylase: punA.
Dihydrofolate <=> Folate. Dihydrofolate + NAD+ <=> Folate + NADH + H+ (R02235, EC 1.5.1.3). Catalysed by dihydrofolate reductase: dfrA.
Folate <=> Tetrahydrofolate. Tetrahydrofolate + 2 NAD+ <=> Folate + 2 NADH + 2 H+ (R00937, EC 1.5.1.3). Catalysed by dihydrofolate reductase: dfrA.
Tetrahydrofolate <=> 10-Formyltetrahydrofolate. 10-Formyltetrahydrofolate + H2O <=> Formate + Tetrahydrofolate (R00944, EC 3.5.1.10). Catalysed by formyltetrahydrofolate deformylase: purU (NONO_c70730).
Folinic acid <=> 5,10-Methenyltetrahydrofolate. ATP + Folinic acid + H+ <=> ADP + Orthophosphate + 5,10-Methenyltetrahydrofolate (R02301, EC 6.3.3.2). Catalysed by 5-formyltetrahydrofolate cyclo-ligase: NONO_c67700.
Tetrahydrofolate <=> 10-Formyltetrahydrofolate. L-Methionyl-tRNA + 10-Formyltetrahydrofolate <=> Tetrahydrofolate + N-Formylmethionyl-tRNA (R03940, EC 2.1.2.9). Catalysed by methionyl-tRNA formyltransferase: NONO_c08630, fmt (NONO_c45070).
Tetrahydrofolate <=> 5,10-Methenyltetrahydrofolate. 5'-Phosphoribosylglycinamide + 5,10-Methenyltetrahydrofolate + H2O <=> 5'-Phosphoribosyl-N-formylglycinamide + Tetrahydrofolate (R04326, EC 2.1.2.2). Catalysed by phosphoribosylglycinamide formyltransferase 1: purN.
Folate <=> Tetrahydrofolate. Tetrahydrofolate + 2 NADP+ <=> Folate + 2 NADPH + 2 H+ (R00940, EC 1.5.1.3). Catalysed by dihydrofolate reductase: dfrA.
Dihydrofolate <=> Folate. Dihydrofolate + NADP+ <=> Folate + NADPH + H+ (R02236, EC 1.5.1.3). Catalysed by dihydrofolate reductase: dfrA.
L-Methionine <=> Methanethiol. O-Acetyl-L-homoserine + Methanethiol <=> L-Methionine + Acetate (R00651, EC 2.5.1.49). Catalysed by O-acetylhomoserine (thiol)-lyase: NONO_c30780, NONO_c32400.
Thiosulfate <=> Sulfite. Thiosulfate + Cyanide ion <=> Sulfite + Thiocyanate (R01931, EC 2.8.1.1). Catalysed by thiosulfate/3-mercaptopyruvate sulfurtransferase: NONO_c06180, NONO_c11490, NONO_c11890, NONO_c30730.
Adenylyl sulfate <=> P1,P4-Bis(5'-adenosyl)tetraphosphate. Adenylyl sulfate + ATP <=> Sulfate + P1,P4-Bis(5'-adenosyl)tetraphosphate (R01618, EC 2.7.7.53). Catalysed by ATP adenylyltransferase: NONO_c46260.
AMP <=> Adenosine. ATP + Adenosine <=> ADP + AMP (R00185, EC 2.7.1.20). Catalysed by adenosine kinase: adoK (NONO_c22880).
Adenosine <=> Adenine. Adenosine + H2O <=> Adenine + D-Ribose (R01245, EC 3.2.2.1). Catalysed by purine nucleosidase: NONO_c40980.
Adenosine <=> Adenine. Adenosine + Orthophosphate <=> Adenine + alpha-D-Ribose 1-phosphate (R01561, EC 2.4.2.1). Catalysed by purine-nucleoside phosphorylase: punA; purine-nucleoside/S-methyl-5'-thioadenosine phosphorylase / adenosine deaminase: NONO_c23720.
AMP <=> Adenine. AMP + Diphosphate <=> Adenine + 5-Phospho-alpha-D-ribose 1-diphosphate (R00190, EC 2.4.2.7). Catalysed by adenine phosphoribosyltransferase: apt (NONO_c45920).
P1,P4-Bis(5'-adenosyl)tetraphosphate <=> ADP. ADP + ATP <=> Orthophosphate + P1,P4-Bis(5'-adenosyl)tetraphosphate (R00126, EC 2.7.7.53). Catalysed by ATP adenylyltransferase: NONO_c46260.
ATP <=> AMP. ATP + H2O <=> AMP + Diphosphate (R00087, EC 3.6.1.9). Catalysed by nucleoside triphosphate diphosphatase: mazG.
ATP <=> 3',5'-Cyclic AMP. ATP <=> 3',5'-Cyclic AMP + Diphosphate (R00089, EC 4.6.1.1). Catalysed by adenylate cyclase: NONO_c00280, cya, NONO_c65550, NONO_c74580; adenylate cyclase, class 2: NONO_c14550, NONO_c18480.
3',5'-Cyclic AMP <=> AMP. 3',5'-Cyclic AMP + H2O <=> AMP (R00191, EC 3.1.4.53). Catalysed by 3',5'-cyclic-AMP phosphodiesterase: NONO_c07470, NONO_c12200, NONO_c32060.
dATP <=> dADP. dATP + Pyruvate <=> dADP + Phosphoenolpyruvate (R01138, EC 2.7.1.40). Catalysed by pyruvate kinase: pyk.
dADP <=> dAMP. ATP + dAMP <=> ADP + dADP (R01547, EC 2.7.4.3). Catalysed by adenylate kinase: adk.
dAMP <=> Deoxyadenosine. dAMP + H2O <=> Deoxyadenosine + Orthophosphate (R02088, EC 3.1.3.5). Catalysed by 5'-nucleotidase: NONO_c21370; 5'-nucleotidase: NONO_c72260.
Deoxyadenosine <=> Deoxyinosine. Deoxyadenosine + H2O <=> Deoxyinosine + Ammonia (R02556, EC 3.5.4.4). Catalysed by adenosine deaminase: add.
Deoxyadenosine <=> Adenine. Deoxyadenosine + Orthophosphate <=> Adenine + 2-Deoxy-D-ribose 1-phosphate (R02557, EC 2.4.2.1). Catalysed by purine-nucleoside phosphorylase: punA.
Dimethyl sulfone <=> Methanesulfonic acid. Dimethyl sulfone + 2 Reduced FMN + 2 Oxygen <=> Methanesulfonic acid + Formaldehyde + 2 FMN + 2 H2O (R10203, EC 1.14.14.35). Catalysed by dimethylsulfone monooxygenase: NONO_c02540.
Methanesulfonic acid <=> Sulfite. Methanesulfonic acid + Reduced FMN + Oxygen <=> FMN + Sulfite + H2O + Formaldehyde (R10206, EC 1.14.14.34, 1.14.14.5). Catalysed by FMN reductase: NONO_c44750; alkanesulfonate monooxygenase: NONO_c02470, NONO_c30710, NONO_c30750, NONO_c48410, NONO_c48420, ssuD (NONO_c67110).
L-Methionine <=> L-Methionine S-oxide. L-Methionine + Thioredoxin disulfide + H2O <=> L-Methionine S-oxide + Thioredoxin (R02025, EC 1.8.4.14). Catalysed by L-methionine (R)-S-oxide reductase: NONO_c42930.
Cob(I)yrinate a,c diamide <=> Adenosyl cobyrinate a,c diamide. Cob(I)yrinate a,c diamide + ATP <=> Adenosyl cobyrinate a,c diamide + Triphosphate (R05220, EC 2.5.1.17). Catalysed by cob(I)alamin adenosyltransferase: NONO_c12620; cob(I)alamin adenosyltransferase: NONO_c55200.
1-(5'-Phosphoribosyl)-5-amino-4-imidazolecarboxamide <=> 5-Amino-4-imidazolecarboxyamide. 1-(5'-Phosphoribosyl)-5-amino-4-imidazolecarboxamide + Diphosphate <=> 5-Amino-4-imidazolecarboxyamide + 5-Phospho-alpha-D-ribose 1-diphosphate (R04378, EC 2.4.2.7). Catalysed by adenine phosphoribosyltransferase: apt.
Inosine <=> Hypoxanthine. Inosine + H2O <=> Hypoxanthine + D-Ribose (R01770, EC 3.2.2.1). Catalysed by purine nucleosidase: NONO_c40980.
Hypoxanthine <=> Deoxyinosine. Deoxyinosine + Orthophosphate <=> Hypoxanthine + 2-Deoxy-D-ribose 1-phosphate (R02748, EC 2.4.2.1). Catalysed by purine-nucleoside phosphorylase: punA.
IMP <=> Hypoxanthine. IMP + Diphosphate <=> Hypoxanthine + 5-Phospho-alpha-D-ribose 1-diphosphate (R01132, EC 2.4.2.8). Catalysed by hypoxanthine phosphoribosyltransferase: hpt.
IMP <=> GMP. IMP + Ammonia + NADP+ <=> GMP + NADPH + H+ (R01134, EC 1.7.1.7). Catalysed by GMP reductase: NONO_c32300.
Dimethylallyl diphosphate <=> tRNA containing 6-isopentenyladenosine. Dimethylallyl diphosphate + tRNA adenine <=> Diphosphate + tRNA containing 6-isopentenyladenosine (R01122, EC 2.5.1.75). Catalysed by tRNA dimethylallyltransferase: miaA (NONO_c53900).
3-Methyl-2-oxobutanoic acid <=> L-Valine. L-Valine + Pyruvate <=> 3-Methyl-2-oxobutanoic acid + L-Alanine (R01215, EC 2.6.1.66). Catalysed by alanine-synthesizing transaminase: NONO_c72950.
3-Methyl-2-oxobutanoic acid <=> [Dihydrolipoyllysine-residue (2-methylpropanoyl)transferase] S-(2-methylpropanoyl)dihydrolipoyllysine. 3-Methyl-2-oxobutanoic acid + Enzyme N6-(lipoyl)lysine <=> [Dihydrolipoyllysine-residue (2-methylpropanoyl)transferase] S-(2-methylpropanoyl)dihydrolipoyllysine + CO2 (R01701, EC 1.2.4.4). Catalysed by 2-oxoisovalerate dehydrogenase E1 component subunit alpha: pdhA1; 2-oxoisovalerate dehydrogenase E1 component subunit beta: pdhB1; 2-oxoisovalerate dehydrogenase E1 component: NONO_c44760.
2-Oxobutanoate <=> 2-(alpha-Hydroxypropyl)thiamine diphosphate. 2-Oxobutanoate + Thiamin diphosphate <=> 2-(alpha-Hydroxypropyl)thiamine diphosphate + CO2 (R10996, EC 1.2.4.4). Catalysed by 2-oxoisovalerate dehydrogenase E1 component subunit alpha: pdhA1; 2-oxoisovalerate dehydrogenase E1 component subunit beta: pdhB1; 2-oxoisovalerate dehydrogenase E1 component: NONO_c44760.
2-(alpha-Hydroxypropyl)thiamine diphosphate <=> Enzyme N6-(S-propyldihydrolipoyl)lysine. 2-(alpha-Hydroxypropyl)thiamine diphosphate + Enzyme N6-(lipoyl)lysine <=> Enzyme N6-(S-propyldihydrolipoyl)lysine + Thiamin diphosphate (R10997, EC 1.2.4.4). Catalysed by 2-oxoisovalerate dehydrogenase E1 component subunit alpha: pdhA1; 2-oxoisovalerate dehydrogenase E1 component subunit beta: pdhB1; 2-oxoisovalerate dehydrogenase E1 component: NONO_c44760.
(S)-3-Methyl-2-oxopentanoic acid <=> [Dihydrolipoyllysine-residue (2-methylpropanoyl)transferase] S-(2-methylbutanoyl)dihydrolipoyllysine. (S)-3-Methyl-2-oxopentanoic acid + Enzyme N6-(lipoyl)lysine <=> [Dihydrolipoyllysine-residue (2-methylpropanoyl)transferase] S-(2-methylbutanoyl)dihydrolipoyllysine + CO2 (R04225, EC 1.2.4.4). Catalysed by 2-oxoisovalerate dehydrogenase E1 component subunit alpha: pdhA1; 2-oxoisovalerate dehydrogenase E1 component subunit beta: pdhB1; 2-oxoisovalerate dehydrogenase E1 component: NONO_c44760.
(S)-2-Methylbutanoyl-CoA <=> [Dihydrolipoyllysine-residue (2-methylpropanoyl)transferase] S-(2-methylbutanoyl)dihydrolipoyllysine. (S)-2-Methylbutanoyl-CoA + Enzyme N6-(dihydrolipoyl)lysine <=> CoA + [Dihydrolipoyllysine-residue (2-methylpropanoyl)transferase] S-(2-methylbutanoyl)dihydrolipoyllysine (R03174, EC 2.3.1.168). Catalysed by 2-oxoisovalerate dehydrogenase E2 component (dihydrolipoyl transacylase): pdhC1.
D-Fructose 1-phosphate <=> Glycerone phosphate. D-Fructose 1-phosphate <=> Glycerone phosphate + D-Glyceraldehyde (R02568, EC 4.1.2.13). Catalysed by fructose-bisphosphate aldolase, class II: fba.
beta-D-Glucose <=> beta-D-Glucose 6-phosphate. ATP + beta-D-Glucose <=> ADP + beta-D-Glucose 6-phosphate (R01600, EC 2.7.1.2). Catalysed by glucokinase: NONO_c15880; glucokinase: NONO_c23380, NONO_c70600, NONO_c71030.
beta-D-Glucose <=> beta-D-Glucose 6-phosphate. Polyphosphate + beta-D-Glucose <=> Polyphosphate + beta-D-Glucose 6-phosphate (R02187, EC 2.7.1.63). Catalysed by polyphosphate glucokinase: ppgK.
CTP <=> CMP. CTP + H2O <=> CMP + Diphosphate (R00515, EC 3.6.1.9, 3.6.1.-). Catalysed by nucleoside triphosphate diphosphatase: mazG; nucleoside triphosphate pyrophosphatase: NONO_c11470.
CMP <=> Cytidine. CMP + H2O <=> Cytidine + Orthophosphate (R00511, EC 3.1.3.5). Catalysed by 5'-nucleotidase: NONO_c21370; 5'-nucleotidase: NONO_c72260.
Cytidine <=> Uridine. Cytidine + H2O <=> Uridine + Ammonia (R01878, EC 3.5.4.5). Catalysed by cytidine deaminase: NONO_c11150.
CMP <=> Cytidine. ATP + Cytidine <=> ADP + CMP (R00513, EC 2.7.1.48). Catalysed by uridine kinase: NONO_c67010.
CMP <=> Cytidine. UTP + Cytidine <=> UDP + CMP (R00516). Catalysed by uridine kinase: NONO_c67010.
CMP <=> Cytidine. GTP + Cytidine <=> GDP + CMP (R00517, EC 2.7.1.48). Catalysed by uridine kinase: NONO_c67010.
CMP <=> Cytidine. dATP + Cytidine <=> dADP + CMP (R01548). Catalysed by uridine kinase: NONO_c67010.
CMP <=> Cytidine. dGTP + Cytidine <=> dGDP + CMP (R02091). Catalysed by uridine kinase: NONO_c67010.
CMP <=> Cytidine. dCTP + Cytidine <=> dCDP + CMP (R02371). Catalysed by uridine kinase: NONO_c67010.
CMP <=> Cytidine. dUTP + Cytidine <=> dUDP + CMP (R02372). Catalysed by uridine kinase: NONO_c67010.
CDP <=> CMP. ATP + CMP <=> ADP + CDP (R00512, EC 2.7.4.25). Catalysed by CMP/dCMP kinase: cmk (NONO_c26050).
dCTP <=> dUTP. dCTP + H2O <=> dUTP + Ammonia (R02325, EC 3.5.4.13). Catalysed by dCTP deaminase: dcd (NONO_c73040).
dUDP <=> dUMP. ATP + dUMP <=> ADP + dUDP (R02098, EC 2.7.4.9). Catalysed by dTMP kinase: tmk.
(S)-5-Amino-3-oxohexanoic acid <=> L-3-Aminobutyryl-CoA. (S)-5-Amino-3-oxohexanoic acid + Acetyl-CoA <=> L-3-Aminobutyryl-CoA + Acetoacetate (R10564, EC 2.3.1.247). Catalysed by 3-keto-5-aminohexanoate cleavage enzyme: NONO_c50150.
L-Serine <=> L-Cysteine. L-Serine + Hydrogen sulfide <=> L-Cysteine + H2O (R00891, EC 4.2.1.22). Catalysed by cystathionine beta-synthase: NONO_c31500, cbs, NONO_c66200.
L-Serine <=> 5,10-Methylenetetrahydromethanopterin. L-Serine + 5,6,7,8-Tetrahydromethanopterin <=> 5,10-Methylenetetrahydromethanopterin + Glycine + H2O (R09099, EC 2.1.2.1). Catalysed by glycine hydroxymethyltransferase: glyA1, glyA2.
Chitobiose <=> N-Acetyl-D-glucosamine. Chitobiose + H2O <=> 2 N-Acetyl-D-glucosamine (R00022, EC 3.2.1.52). Catalysed by beta-N-acetylhexosaminidase: NONO_c74070.
Uroporphyrinogen I <=> Coproporphyrinogen I. Uroporphyrinogen I <=> Coproporphyrinogen I + 4 CO2 (R04972, EC 4.1.1.37). Catalysed by uroporphyrinogen decarboxylase: hemE.
Protoporphyrin <=> Magnesium protoporphyrin. ATP + Protoporphyrin + Magnesium cation + H2O <=> ADP + Orthophosphate + Magnesium protoporphyrin + 2 H+ (R03877, EC 6.6.1.1). Catalysed by magnesium chelatase subunit D: NONO_c55210; magnesium chelatase subunit I: NONO_c29670.
Heme <=> Heme O. Heme + H2O + trans,trans-Farnesyl diphosphate <=> Heme O + Diphosphate (R07411, EC 2.5.1.141). Catalysed by heme o synthase: ctaB (NONO_c44490).
Heme O <=> Heme A. Heme O + H2O + 2 Acceptor <=> Heme A + 2 Reduced acceptor (R07412, EC 1.17.99.9). Catalysed by heme a synthase: NONO_c44400.
Heme <=> Biliverdin. Heme + 6 Reduced ferredoxin + 3 Oxygen + 6 H+ <=> Biliverdin + Fe2+ + CO + 6 Oxidized ferredoxin + 3 H2O (R11579, EC 1.14.15.20). Catalysed by heme oxygenase (biliverdin-producing, ferredoxin): NONO_c31700.
Hydroxyproline <=> L-1-Pyrroline-3-hydroxy-5-carboxylate. Hydroxyproline + NAD+ <=> L-1-Pyrroline-3-hydroxy-5-carboxylate + NADH + H+ (R03291, EC 1.5.1.2). Catalysed by pyrroline-5-carboxylate reductase: proC.
Hydroxyproline <=> L-1-Pyrroline-3-hydroxy-5-carboxylate. Hydroxyproline + NADP+ <=> L-1-Pyrroline-3-hydroxy-5-carboxylate + NADPH + H+ (R03293, EC 1.5.1.2). Catalysed by pyrroline-5-carboxylate reductase: proC.
alpha-D-Ribose 1-phosphate <=> D-Ribose 5-phosphate (R01057, EC 5.4.2.2). Catalysed by phosphoglucomutase: pgm.
UMP <=> UTP. UTP + H2O <=> UMP + Diphosphate (R00662, EC 3.6.1.9, 3.6.1.-). Catalysed by nucleoside triphosphate diphosphatase: mazG; nucleoside triphosphate pyrophosphatase: NONO_c11470.
UMP <=> Uridine. UMP + H2O <=> Uridine + Orthophosphate (R00963, EC 3.1.3.5). Catalysed by 5'-nucleotidase: NONO_c21370; 5'-nucleotidase: NONO_c72260.
UMP <=> Uracil. UMP + Diphosphate <=> Uracil + 5-Phospho-alpha-D-ribose 1-diphosphate (R00966, EC 2.4.2.9). Catalysed by uracil phosphoribosyltransferase: upp (NONO_c11230); pyrimidine operon attenuation protein / uracil phosphoribosyltransferase: pyrR (NONO_c45250).
UMP <=> Uridine. UTP + Uridine <=> UDP + UMP (R00967). Catalysed by uridine kinase: NONO_c67010.
UMP <=> Uridine. GTP + Uridine <=> GDP + UMP (R00968, EC 2.7.1.48). Catalysed by uridine kinase: NONO_c67010.
UMP <=> Uridine. ITP + Uridine <=> IDP + UMP (R00970). Catalysed by uridine kinase: NONO_c67010.
UMP <=> Uridine. dGTP + Uridine <=> dGDP + UMP (R01880). Catalysed by uridine kinase: NONO_c67010.
UMP <=> Uridine. dTTP + Uridine <=> dTDP + UMP (R02097). Catalysed by uridine kinase: NONO_c67010.
UMP <=> Uridine. dCTP + Uridine <=> dCDP + UMP (R02327). Catalysed by uridine kinase: NONO_c67010.
UMP <=> Uridine. dUTP + Uridine <=> dUDP + UMP (R02332). Catalysed by uridine kinase: NONO_c67010.
Riboflavin <=> FMN. FMN + H2O <=> Riboflavin + Orthophosphate (R00548, EC 3.1.3.2). Catalysed by tartrate-resistant acid phosphatase type 5: NONO_c35020.
Thiamin diphosphate <=> Thiamin monophosphate. Thiamin diphosphate + H2O <=> Thiamin monophosphate + Orthophosphate (R00615, EC 3.6.1.-). Catalysed by ribosome biogenesis GTPase / thiamine phosphate phosphatase: NONO_c62800.
Thiamin diphosphate <=> Thiamin triphosphate. Thiamin diphosphate + ADP <=> Thiamin triphosphate + AMP (R11319, EC 2.7.4.3). Catalysed by adenylate kinase: adk.
1-Phosphatidyl-D-myo-inositol <=> Inositol 1-phosphate. 1-Phosphatidyl-D-myo-inositol + H2O <=> Inositol 1-phosphate + 1,2-Diacyl-sn-glycerol (R03332, EC 3.1.4.3, 4.6.1.13). Catalysed by phospholipase C: plcD (NONO_c24950); 1-phosphatidylinositol phosphodiesterase: NONO_c58580.
Inositol 1-phosphate <=> myo-Inositol. Inositol 1-phosphate + H2O <=> myo-Inositol + Orthophosphate (R01185, EC 3.1.3.25). Catalysed by myo-inositol-1(or 4)-monophosphatase: impA, suhB.
1-Phosphatidyl-D-myo-inositol <=> Phosphatidyl-myo-inositol monomannoside. GDP-D-mannose + 1-Phosphatidyl-D-myo-inositol <=> GDP + Phosphatidyl-myo-inositol monomannoside (R12038, EC 2.4.1.345). Catalysed by phosphatidyl-myo-inositol alpha-mannosyltransferase: NONO_c46230.
Triacylated phosphatidyl-myo-inositol monomannoside <=> Triacylated phosphatidyl-myo-inositol dimannoside. GDP-D-mannose + Triacylated phosphatidyl-myo-inositol monomannoside <=> GDP + Triacylated phosphatidyl-myo-inositol dimannoside (R12041, EC 2.4.1.346). Catalysed by phosphatidyl-myo-inositol dimannoside synthase: pimB (NONO_c23330).
Triacylated phosphatidyl-myo-inositol dimannoside <=> Triacylated phosphatidyl-myo-inositol trimannoside. GDP-D-mannose + Triacylated phosphatidyl-myo-inositol dimannoside <=> GDP + Triacylated phosphatidyl-myo-inositol trimannoside (R11994, EC 2.4.1.-). Catalysed by alpha-1,6-mannosyltransferase: NONO_c66720.
Phosphatidyl-myo-inositol monomannoside <=> Phosphatidyl-myo-inositol dimannoside. GDP-D-mannose + Phosphatidyl-myo-inositol monomannoside <=> GDP + Phosphatidyl-myo-inositol dimannoside (R12040, EC 2.4.1.346). Catalysed by phosphatidyl-myo-inositol dimannoside synthase: pimB.
Menaquinone <=> Menaquinol. Menaquinone + H+ + NADH <=> Menaquinol + NAD+ (R02964, EC 1.6.5.2). Catalysed by NAD(P)H dehydrogenase (quinone): NONO_c65740; NAD(P)H dehydrogenase (quinone): NONO_c71230.
2-Polyprenyl-6-methoxy-1,4-benzoquinone <=> 2-Polyprenyl-3-methyl-6-methoxy-1,4-benzoquinone. 2-Polyprenyl-6-methoxy-1,4-benzoquinone + S-Adenosyl-L-methionine <=> 2-Polyprenyl-3-methyl-6-methoxy-1,4-benzoquinone + S-Adenosyl-L-homocysteine (R08774). Catalysed by demethylmenaquinone methyltransferase / 2-methoxy-6-polyprenyl-1,4-benzoquinol methylase: ubiE.
Links Ubiquinol and Ubiquinone. 2 Ubiquinol + Oxygen + 4 H+ <=> 2 Ubiquinone + 2 H2O + 4 H+ (R11325, EC 7.1.1.7). Catalysed by cytochrome bd ubiquinol oxidase subunit I: cydA (NONO_c06100); cytochrome bd ubiquinol oxidase subunit II: cydB (NONO_c06110).
meso-2,6-Diaminoheptanedioate <=> UDP-N-acetylmuramoyl-L-alanyl-gamma-D-glutamyl-meso-2,6-diaminopimelate. ATP + UDP-N-acetylmuramoyl-L-alanyl-D-glutamate + meso-2,6-Diaminoheptanedioate <=> ADP + Orthophosphate + UDP-N-acetylmuramoyl-L-alanyl-gamma-D-glutamyl-meso-2,6-diaminopimelate (R02788, EC 6.3.2.13). Catalysed by UDP-N-acetylmuramoyl-L-alanyl-D-glutamate--2,6-diaminopimelate ligase: murE (NONO_c23630).
UDP-N-acetylmuramoyl-L-alanyl-gamma-D-glutamyl-meso-2,6-diaminopimelate <=> UDP-N-acetylmuramoyl-L-alanyl-D-glutamyl-6-carboxy-L-lysyl-D-alanyl-D-alanine. ATP + UDP-N-acetylmuramoyl-L-alanyl-gamma-D-glutamyl-meso-2,6-diaminopimelate + D-Alanyl-D-alanine <=> ADP + Orthophosphate + UDP-N-acetylmuramoyl-L-alanyl-D-glutamyl-6-carboxy-L-lysyl-D-alanyl-D-alanine (R04617, EC 6.3.2.10). Catalysed by UDP-N-acetylmuramoyl-tripeptide--D-alanyl-D-alanine ligase: murF (NONO_c23640).
UDP-N-acetylmuramoyl-L-alanyl-D-glutamyl-6-carboxy-L-lysyl-D-alanyl-D-alanine <=> Undecaprenyl-diphospho-N-acetylmuramoyl-L-alanyl-D-glutamyl-meso-2,6-diaminopimeloyl-D-alanyl-D-alanine. UDP-N-acetylmuramoyl-L-alanyl-D-glutamyl-6-carboxy-L-lysyl-D-alanyl-D-alanine + di-trans,poly-cis-Undecaprenyl phosphate <=> UMP + Undecaprenyl-diphospho-N-acetylmuramoyl-L-alanyl-D-glutamyl-meso-2,6-diaminopimeloyl-D-alanyl-D-alanine (R05630, EC 2.7.8.13). Catalysed by phospho-N-acetylmuramoyl-pentapeptide-transferase: mraY1 (NONO_c23650), mraY2 (NONO_c41320).
Undecaprenyl-diphospho-N-acetylmuramoyl-L-alanyl-D-glutamyl-meso-2,6-diaminopimeloyl-D-alanyl-D-alanine <=> Undecaprenyl-diphospho-N-acetylmuramoyl-(N-acetylglucosamine)-L-alanyl-D-glutamyl-meso-2,6-diaminopimeloyl-D-alanyl-D-alanine. Undecaprenyl-diphospho-N-acetylmuramoyl-L-alanyl-D-glutamyl-meso-2,6-diaminopimeloyl-D-alanyl-D-alanine + UDP-N-acetyl-alpha-D-glucosamine <=> Undecaprenyl-diphospho-N-acetylmuramoyl-(N-acetylglucosamine)-L-alanyl-D-glutamyl-meso-2,6-diaminopimeloyl-D-alanyl-D-alanine + UDP (R05032, EC 2.4.1.227). Catalysed by UDP-N-acetylglucosamine--N-acetylmuramyl-(pentapeptide) pyrophosphoryl-undecaprenol N-acetylglucosamine transferase: murG (NONO_c23680).
UDP-glucose <=> D-Glucose 1-phosphate. UDP-glucose + H2O <=> UMP + D-Glucose 1-phosphate (R00287, EC 3.6.1.9). Catalysed by nucleoside triphosphate diphosphatase: mazG.
Sucrose <=> D-Glucose + D-Fructose. Sucrose + H2O <=> D-Fructose + D-Glucose (R00801, EC 3.2.1.20). Catalysed by alpha-glucosidase: NONO_c61230.
alpha,alpha-Trehalose <=> D-Glucose. alpha,alpha-Trehalose + H2O <=> 2 D-Glucose (R00010, EC 3.2.1.28). Catalysed by alpha,alpha-trehalase: NONO_c48990; alpha,alpha-trehalase: NONO_c49520, NONO_c58520.
UDP-glucose <=> alpha,alpha'-Trehalose 6-phosphate. UDP-glucose + alpha-D-Glucose 6-phosphate <=> UDP + alpha,alpha'-Trehalose 6-phosphate (R02737, EC 2.4.1.15). Catalysed by trehalose 6-phosphate synthase: otsA (NONO_c05640).
Cellobiose <=> D-Glucose. Cellobiose + H2O <=> 2 D-Glucose (R00306, EC 3.2.1.21). Catalysed by beta-glucosidase: NONO_c29350; beta-glucosidase: NONO_c37330, NONO_c40480, NONO_c40540, NONO_c47140.
Cellodextrin <=> Cellobiose. Cellodextrin + (n-2) H2O <=> (n-2) D-Glucose + Cellobiose (R02887, EC 3.2.1.21). Catalysed by beta-glucosidase: NONO_c29350; beta-glucosidase: NONO_c37330, NONO_c40480, NONO_c40540, NONO_c47140.
beta-D-Glucoside <=> D-Glucose. beta-D-Glucoside + H2O <=> D-Glucose + ROH (R03527, EC 3.2.1.21). Catalysed by beta-glucosidase: NONO_c29350; beta-glucosidase: NONO_c37330, NONO_c40480, NONO_c40540, NONO_c47140.
D-Glucuronolactone <=> D-Glucarate. D-Glucuronolactone + NAD+ + 2 H2O <=> D-Glucarate + NADH + H+ (R02957, EC 1.2.1.3). Catalysed by aldehyde dehydrogenase (NAD+): NONO_c20240, NONO_c27020, gbsA, NONO_c27870, dhaS3, NONO_c28270, NONO_c28580, NONO_c29940, NONO_c33090, NONO_c42100, NONO_c42850, NONO_c50720, NONO_c50740, NONO_c61390, NONO_c61610.
O-Succinyl-L-homoserine <=> 2-Oxobutanoate. O-Succinyl-L-homoserine + H2O <=> 2-Oxobutanoate + Succinate + Ammonia (R00999, EC 2.5.1.48). Catalysed by cystathionine gamma-synthase: metB.
O-Succinyl-L-homoserine <=> L-Homocysteine. O-Succinyl-L-homoserine + Hydrogen sulfide <=> L-Homocysteine + Succinate (R01288, EC 2.5.1.48, 2.5.1.-). Catalysed by cystathionine gamma-synthase: metB; O-succinylhomoserine sulfhydrylase: NONO_c72270.
Indole-3-acetaldehyde <=> Indole-3-acetate. Indole-3-acetaldehyde + NAD+ + H2O <=> Indole-3-acetate + NADH + H+ (R02678, EC 1.2.1.3). Catalysed by aldehyde dehydrogenase (NAD+): NONO_c20240, NONO_c27020, gbsA, NONO_c27870, dhaS3, NONO_c28270, NONO_c28580, NONO_c29940, NONO_c33090, NONO_c42100, NONO_c42850, NONO_c50720, NONO_c50740, NONO_c61390, NONO_c61610.
(Indol-3-yl)acetamide <=> Indole-3-acetate. (Indol-3-yl)acetamide + H2O <=> Indole-3-acetate + Ammonia (R03096, EC 3.5.1.4). Catalysed by amidase: NONO_c01130, NONO_c04200, amiE, NONO_c52300, NONO_c58080, NONO_c65920.
Phenylacetyl-CoA <=> Phenylacetic acid. Phenylacetyl-CoA + H2O <=> Phenylacetic acid + CoA (R09840, EC 3.1.2.-). Catalysed by acyl-CoA thioesterase: NONO_c69180.
3,4-Dihydroxyphenylacetaldehyde <=> 3,4-Dihydroxyphenylacetate. 3,4-Dihydroxyphenylacetaldehyde + NAD+ + H2O <=> 3,4-Dihydroxyphenylacetate + NADH + H+ (R03300, EC 1.2.1.39). Catalysed by phenylacetaldehyde dehydrogenase: NONO_c26570, dhaS2, NONO_c27130, NONO_c27790, NONO_c38920, NONO_c67310.
Formylanthranilate <=> Anthranilate. Formylanthranilate + H2O <=> Formate + Anthranilate (R00988, EC 3.5.1.9). Catalysed by arylformamidase: NONO_c62000.
3-Hydroxyanthranilate <=> Cinnavalininate. 2 3-Hydroxyanthranilate + 4 Oxygen <=> Cinnavalininate + 2 Superoxide + 2 Hydrogen peroxide + 2 H+ (R02670, EC 1.11.1.21, 1.11.1.6). Catalysed by catalase: katA1 (NONO_c03180), katA2 (NONO_c26410); catalase-peroxidase: katG1, katG2.
Nicotinate D-ribonucleotide <=> Nicotinate. Nicotinate D-ribonucleotide + Diphosphate + ADP + Orthophosphate <=> Nicotinate + 5-Phospho-alpha-D-ribose 1-diphosphate + ATP + H2O + H+ (R01724, EC 6.3.4.21). Catalysed by nicotinate phosphoribosyltransferase: pncB (NONO_c12850).
Nicotinate <=> Nicotinamide. Nicotinamide + H2O <=> Nicotinate + Ammonia (R01268, EC 3.5.1.19). Catalysed by nicotinamidase/pyrazinamidase: NONO_c12840.
Nicotinate D-ribonucleotide <=> Deamino-NAD+. Deamino-NAD+ + H2O <=> AMP + Nicotinate D-ribonucleotide (R03004, EC 3.6.1.22, 3.6.1.9). Catalysed by NAD+ diphosphatase: NONO_c14690; nucleoside triphosphate diphosphatase: mazG.
Nicotinate D-ribonucleotide <=> Nicotinate D-ribonucleoside. Nicotinate D-ribonucleotide + H2O <=> Nicotinate D-ribonucleoside + Orthophosphate (R03346, EC 3.1.3.5). Catalysed by 5'-nucleotidase: NONO_c21370; 5'-nucleotidase: NONO_c72260.
Nicotinate D-ribonucleoside <=> Nicotinate. Nicotinate D-ribonucleoside + Orthophosphate <=> Nicotinate + alpha-D-Ribose 1-phosphate + H+ (R02295, EC 2.4.2.1). Catalysed by purine-nucleoside phosphorylase: punA.
